# alpha-Linolenic acid metabolism - Arthrobacter sp. ZXY-2
KEGG pathway arx00592
Organism: Arthrobacter sp. ZXY-2 (Prokaryotes > Bacteria > Actinomycetota > Arthrobacter)
The steps and any description are KEGG's general ones. This genome's genes are matched to them by orthology.
Class: Metabolism > Lipid metabolism

## Reactions
- OPC8-CoA => trans-2-Enoyl-OPC8-CoA. OPC8-CoA + FAD <=> trans-2-Enoyl-OPC8-CoA + FADH2 (R07888, EC 1.3.3.6). Catalysed by acyl-CoA oxidase: ARZXY2_1841.
- 3-Oxo-OPC8-CoA => OPC6-CoA. OPC6-CoA + Acetyl-CoA <=> CoA + 3-Oxo-OPC8-CoA (R07891, EC 2.3.1.16). Catalysed by acetyl-CoA acyltransferase: fadA (ARZXY2_2195).
- OPC6-CoA => trans-2-Enoyl-OPC6-CoA. OPC6-CoA + FAD <=> trans-2-Enoyl-OPC6-CoA + FADH2 (R07892, EC 1.3.3.6). Catalysed by acyl-CoA oxidase: ARZXY2_1841.
- 3-Oxo-OPC6-CoA => OPC4-CoA. OPC4-CoA + Acetyl-CoA <=> CoA + 3-Oxo-OPC6-CoA (R07895, EC 2.3.1.16). Catalysed by acetyl-CoA acyltransferase: fadA.
- OPC4-CoA => trans-2-Enoyl-OPC4-CoA. OPC4-CoA + FAD <=> trans-2-Enoyl-OPC4-CoA + FADH2 (R07896, EC 1.3.3.6). Catalysed by acyl-CoA oxidase: ARZXY2_1841.
- 3-Oxo-OPC4-CoA => (+)-7-Isojasmonic acid CoA. (+)-7-Isojasmonic acid CoA + Acetyl-CoA <=> CoA + 3-Oxo-OPC4-CoA (R07899, EC 2.3.1.16). Catalysed by acetyl-CoA acyltransferase: fadA.
